One subsystem of 784613.4 (emmamglass/ProbioticsAndWomensHealth), a genome-scale metabolic model of Lactobacillus delbrueckii subsp. bulgaricus PB2003/044-T3-4: 9 reactions and 10 genes.
The model file names no subsystems; reactions are grouped by the subsystem or pathway that their identifiers have in BiGG, VMH, KEGG or MetaCyc, so a group may be only a fragment of its pathway.
The model names genes by KEGG entries, such as dex:HWD60_13890. These are probably homologs, not this organism's own genes.

1. 2,3-Dehydroadipyl-Coa Hydratase, EC 4.2.1.17
   (3S)-3-Hydroxyadipyl-CoA <=> 5-Carboxy-2-pentenoyl-CoA + H2O  (cytosol)
   Genes: dex:HWD60_13890

2. Acetaldehyde Dehydrogenase (Acetylating), EC 1.2.1.10
   NAD + CoA + Acetaldehyde <=> NADH + Acetyl-CoA + H+  (cytosol)
   Genes: lde:LDBND_1598 or lde:LDBND_0837

3. Succinyl-CoA:acetyl-CoA C-acyltransferase, EC 2.3.1.-, 2.3.1.16, 2.3.1.174
   Acetyl-CoA + Succinyl-CoA <=> 3-Oxoadipyl-CoA + CoA  (cytosol)

4. (S)-3-hydroxyacyl-CoA:NAD+ oxidoreductase, EC 1.1.1.157, 1.1.1.35
   (3S)-3-Hydroxyadipyl-CoA + NAD <=> NADH + H+ + 3-Oxoadipyl-CoA  (cytosol)

5. 2-phenylacetamide amidohydrolase, EC 3.5.1.4
   2-Phenylacetamide + H2O + H+ <=> NH3 + PACT  (cytosol)
   Genes: vei:Veis_0353 or lagg:B0E33_10030

6. Phenylacetate-Coa Ligase, EC 6.2.1.30
   PACT + ATP + CoA => Phenylacetyl-CoA + PPi + AMP + 2 H+  (cytosol)
   Genes: dwd:DSCW_47150 or dov:DSCO28_35770

7. Phenylacetyl-Coa:Oxygen Oxidoreductase (1,2-Epoxidizing), EC 1.14.13.149
   NADPH + O2 + H+ + Phenylacetyl-CoA => 2-(1,2-Epoxy-1,2-dihydrophenyl)acetyl-CoA + H2O + NADP  (cytosol)
   Genes: far:ABE41_003835

8. Phenylalanine Transaminase, EC 2.6.1.1, 2.6.1.5, 2.6.1.57
   L-Glutamate + Phenylpyruvate <=> 2-Oxoglutarate + L-Phenylalanine  (cytosol)
   Genes: mdv:C5Q96_00430

9. 2-oxopent-4-enoate hydratase, EC 4.2.1.80
   Oxopent-4-enoate + H2O <=> 4-Hydroxy-2-oxovalerate  (cytosol)
   Genes: ebw:BWG_0239

Subsystem: Phenylalanine metabolism